Path2Models BMID000000140746: Valine, leucine and isoleucine biosynthesis
Organism: Citrobacter rodentium (strain ICC168)
24 reactions and 33 genes.
The model assigns no subsystems; reactions are grouped by the KEGG pathway of their KEGG reaction, so a group may be only a fragment of its pathway. Arrows are two-way because the pipeline did not curate directions.

reaction | equation | compartment | EC | gene rule | PMID
MNXR15483_i: R03898 | H2O + citraconate(2-) <-> D-erythro-3-methylmalate(2-) | intracellular | 4.2.1.35 | ROD_00791 or ROD_00801 | -
MNXR14719_i: (2R,3S)-3-methylmalate:NAD+ oxidoreductase | NADH(2-) + CO(2) + 2-oxobutanoate <-> D-erythro-3-methylmalate(2-) + NAD(+) | intracellular | 1.1.1.85, 1.1.1.n5 | ROD_00811 or ROD_12401 | -
MNXR3132_i: 3-Isopropylmalate:NAD+ oxidoreductase | H(+) + NADH(2-) + (2S)-2-isopropyl-3-oxosuccinate(2-) <-> NAD(+) + (2R,3S)-3-isopropylmalate(2-) | intracellular | 1.1.1.85 | ROD_00811 or ROD_12401 or MetaCyc_GJIG_86_MONOMER | -
MNXR3133_i: 3-Isopropylmalate hydro-lyase | (2R,3S)-3-isopropylmalate(2-) <-> 2-isopropylmaleate(2-) + H2O | intracellular | 4.2.1.33 | ROD_00791 or ROD_00801 or MetaCyc_GJIG_84_MONOMER or MetaCyc_GJIG_85_MONOMER | -
MNXR3134_i: 2-Isopropylmalate hydro-lyase | (2S)-2-isopropylmalate(2-) <-> 2-isopropylmaleate(2-) + H2O | intracellular | 4.2.1.33 | ROD_00791 or ROD_00801 or MetaCyc_GJIG_84_MONOMER or MetaCyc_GJIG_85_MONOMER | -
MNXR5732_i: L-leucine:NAD+ oxidoreductase (deaminating) | H(+) + NADH(2-) + NH4(+) + 4-methyl-2-oxopentanoate <-> L-leucine zwitterion + H2O + NAD(+) | intracellular | 1.4.1.9 | ROD_39781 | -
MNXR31792_i: L-Leucine:2-oxoglutarate aminotransferase | 4-methyl-2-oxopentanoate + L-glutamate <-> L-leucine zwitterion + 2-oxoglutarate | intracellular | 2.6.1.42, 2.6.1.6, 2.6.1.67 | ROD_39781 or MetaCyc_GJIG_4022_MONOMER | -
MNXR32586_i: L-Valine:2-oxoglutarate aminotransferase | 3-methyl-2-oxobutanoate + L-glutamate <-> L-valine zwitterion + 2-oxoglutarate | intracellular | 2.6.1.42, 2.6.1.6 | ROD_39781 or ROD_26921 or ROD_42371 or MetaCyc_GJIG_4022_MONOMER | -
MNXR31743_i: L-Isoleucine:2-oxoglutarate aminotransferase | 2-oxoglutarate + L-isoleucine zwitterion <-> (S)-3-methyl-2-oxovalerate + L-glutamate | intracellular | 2.6.1.42, 2.6.1.67 | ROD_39781 or MetaCyc_GJIG_4022_MONOMER | -
MNXR1536_i: (R)-2,3-Dihydroxy-3-methylpentanoate hydro-lyase | H2O + (S)-3-methyl-2-oxovalerate <-> (2R,3R)-2,3-dihydroxy-3-methylpentanoate | intracellular | 4.2.1.9 | ROD_39771 or MetaCyc_GJIG_4021_MONOMER | -
MNXR15892_i: (R)-2,3-Dihydroxy-3-methylpentanoate:NADP+ oxidoreductase (isomerizing) | H(+) + (R)-3-hydroxy-3-methyl-2-oxopentanoate + NADPH <-> (2R,3R)-2,3-dihydroxy-3-methylpentanoate + NADP(+) | intracellular | 1.1.1.86 | ROD_39741 | -
MNXR15675_i: (R)-2,3-Dihydroxy-3-methylbutanoate:NADP+ oxidoreductase (isomerizing) | H(+) + 3-hydroxy-3-methyl-2-oxobutanoate + NADPH <-> NADP(+) + 2,3-dihydroxy-3-methylbutanoate | intracellular | 1.1.1.86 | ROD_39741 | -
MNXR1535_i: 2,3-Dihydroxy-3-methylbutanoate hydro-lyase | 2,3-dihydroxy-3-methylbutanoate <-> H2O + 3-methyl-2-oxobutanoate | intracellular | 4.2.1.9 | ROD_39771 or MetaCyc_GJIG_4021_MONOMER | -
MNXR3135_i: acetyl-CoA:3-methyl-2-oxobutanoate C-acetyltransferase (thioester-hydrolysing, carboxymethyl-forming) | H2O + acetyl-CoA(4-) + 3-methyl-2-oxobutanoate <-> H(+) + CoA + (2S)-2-isopropylmalate(2-) | intracellular | 2.3.3.13, 4.1.3.12 | ROD_00821 or MetaCyc_GJIG_87_MONOMER | -
MNXR5342_i: L-Valine:pyruvate aminotransferase | 3-methyl-2-oxobutanoate + L-alanine zwitterion <-> L-valine zwitterion + pyruvate | intracellular | 2.6.1.66 | ROD_26921 or ROD_42371 or ROD_39781 or MetaCyc_GJIG_4281_MONOMER | -
MNXR385_i: pyruvate:2-oxobutanoate acetaldehydetransferase (decarboxylating) | H(+) + 2-oxobutanoate + pyruvate <-> (S)-2-hydroxy-2-ethyl-3-oxobutanoate + CO(2) | intracellular | 2.2.1.6, 4.1.3.18 | ROD_00841 or ROD_00851 or ROD_39791 or ROD_39801 or ROD_40601 or ROD_40611 or MetaCyc_GJIG_91_MONOMER or MetaCyc_GJIG_92_MONOMER or MetaCyc_GJIG_4023_MONOMER or MetaCyc_GJIG_4024_MONOMER or MetaCyc_GJIG_4114_MONOMER or MetaCyc_GJIG_4115_MONOMER | -
MNXR15893_i: (S)-2-Aceto-2-hydroxybutanoate:NADP+ oxidoreductase (isomerizing) | (S)-2-hydroxy-2-ethyl-3-oxobutanoate <-> (R)-3-hydroxy-3-methyl-2-oxopentanoate | intracellular | 1.1.1.86, 5.4.99.3 | ROD_39741 | -
MNXR392_i: pyruvate:pyruvate acetaldehydetransferase (decarboxylating) | H(+) + 2 pyruvate <-> CO(2) + 2-acetyllactate | intracellular | 2.2.1.6, 4.1.3.18 | ROD_00841 or ROD_00851 or ROD_39791 or ROD_39801 or ROD_40601 or ROD_40611 or MetaCyc_GJIG_91_MONOMER or MetaCyc_GJIG_92_MONOMER or MetaCyc_GJIG_4023_MONOMER or MetaCyc_GJIG_4024_MONOMER or MetaCyc_GJIG_4114_MONOMER or MetaCyc_GJIG_4115_MONOMER | -
MNXR6714_i: 2-Acetolactate methylmutase | 3-hydroxy-3-methyl-2-oxobutanoate <-> 2-acetyllactate | intracellular | 1.1.1.86, 5.4.99.3 | ROD_39741 | -
MNXR3962_i: R01652 | H(+) + (2S)-2-isopropyl-3-oxosuccinate(2-) <-> CO(2) + 4-methyl-2-oxopentanoate | intracellular | 1.1.1.85 | ROD_00811 or ROD_12401 | -
MNXR14818_i: L-Valine:NAD+ oxidoreductase(deaminating) | H(+) + NADH(2-) + NH4(+) + 3-methyl-2-oxobutanoate <-> L-valine zwitterion + H2O + NAD(+) | intracellular | 1.4.1.23, 1.4.1.9 | ROD_26921 or ROD_39781 or ROD_42371 | -
MNXR14982_i: L-Isoleucine:NAD+ oxidoreductase(deaminating) | H2O + L-isoleucine zwitterion + NAD(+) <-> H(+) + NADH(2-) + NH4(+) + (S)-3-methyl-2-oxovalerate | intracellular | 1.4.1.9 | ROD_39781 | -
MNXR5058_i: L-threonine ammonia-lyase (2-oxobutanoate-forming) | NH4(+) + 2-oxobutanoate <-> L-threonine zwitterion | intracellular | 4.3.1.19 | ROD_39761 or ROD_47601 or MetaCyc_GJIG_4020_MONOMER or MetaCyc_GJIG_4815_MONOMER | -
MNXR7636_i: (R)-2-Methylmalate hydro-lyase | H2O + citraconate(2-) <-> D-citramalate(2-) | intracellular | 4.2.1.35 | ROD_00791 or ROD_00801 | -

Genes: ROD_39761, ROD_47601, MetaCyc_GJIG_4020_MONOMER, MetaCyc_GJIG_4815_MONOMER, ROD_39781, ROD_26921, ROD_42371, MetaCyc_GJIG_4022_MONOMER, ROD_00791, ROD_00801, ROD_00811, ROD_12401, ROD_39741, MetaCyc_GJIG_84_MONOMER, MetaCyc_GJIG_85_MONOMER, MetaCyc_GJIG_86_MONOMER, ROD_00821, MetaCyc_GJIG_87_MONOMER, MetaCyc_GJIG_4281_MONOMER, ROD_39771, MetaCyc_GJIG_4021_MONOMER, ROD_00841, ROD_00851, ROD_39791, ROD_39801, ROD_40601, ROD_40611, MetaCyc_GJIG_91_MONOMER, MetaCyc_GJIG_92_MONOMER, MetaCyc_GJIG_4023_MONOMER, MetaCyc_GJIG_4024_MONOMER, MetaCyc_GJIG_4114_MONOMER, MetaCyc_GJIG_4115_MONOMER